A KEGG organism pathway
Organism: Moorella thermoacetica ATCC 39073 (Prokaryotes > Bacteria > Clostridia > Neomoorella) (part 1 of 2)
Genes are placed on KEGG's reference pathway by orthology. The organism may not use every step.

Reaction sequence 1:
(1) CO2 <=> CO. CO + H2O + 2 Oxidized ferredoxin <=> CO2 + 2 Reduced ferredoxin + 2 H+ (R07157, EC 1.2.7.4). Catalysed by anaerobic carbon-monoxide dehydrogenase iron sulfur subunit: Moth_1291; anaerobic carbon-monoxide dehydrogenase catalytic subunit: Moth_1203, Moth_1972.
(2) From the substrate of step 1: CO2 <=> Formate. Formate + NADP+ <=> CO2 + NADPH + H+ (R00134, EC 1.17.1.10). Catalysed by formate dehydrogenase (NADP+) alpha subunit: fdhA (Moth_2312); formate dehydrogenase (NADP+) beta subunit: Moth_2314. Alternatively: CO2 + Hydrogen <=> Formate (R12754, EC 1.17.98.5). Catalysed by formate dehydrogenase (hydrogenase) / hydrogen-dependent carbon dioxide reductase: fdhA (Moth_2193); iron hydrogenase HydA2: Moth_1883.
(3) Formate + Tetrahydrofolate <=> 10-Formyltetrahydrofolate. Tetrahydrofolate + Formate + ATP <=> ADP + Orthophosphate + 10-Formyltetrahydrofolate (R00943, EC 6.3.4.3). Catalysed by formate--tetrahydrofolate ligase: Moth_0109.
(4) 10-Formyltetrahydrofolate <=> 5,10-Methenyltetrahydrofolate. 5,10-Methenyltetrahydrofolate + H2O <=> 10-Formyltetrahydrofolate + H+ (R01655, EC 3.5.4.9). Catalysed by methylenetetrahydrofolate dehydrogenase (NADP+) / methenyltetrahydrofolate cyclohydrolase: Moth_1516.
(5) 5,10-Methenyltetrahydrofolate <=> 5,10-Methylenetetrahydrofolate. 5,10-Methylenetetrahydrofolate + NADP+ <=> 5,10-Methenyltetrahydrofolate + NADPH (R01220, EC 1.5.1.5). Catalysed by methylenetetrahydrofolate dehydrogenase (NADP+) / methenyltetrahydrofolate cyclohydrolase: Moth_1516.
(6) 5,10-Methylenetetrahydrofolate <=> 5-Methyltetrahydrofolate. 5-Methyltetrahydrofolate + NAD+ <=> 5,10-Methylenetetrahydrofolate + NADH + H+ (R07168, EC 1.5.1.54). Catalysed by methylenetetrahydrofolate reductase (NADH): Moth_1191.
(7) CO + 5-Methyltetrahydrofolate <=> Tetrahydrofolate + Acetyl-CoA. 5-Methyltetrahydrofolate + Co(I) corrinoid protein + H+ <=> Methyl-Co(III) corrinoid protein + Tetrahydrofolate (R02289, EC 2.1.1.258). Catalysed by 5-methyltetrahydrofolate corrinoid/iron sulfur protein methyltransferase: Moth_1197. Then: Acetyl-CoA + Co(I) corrinoid protein + H+ <=> CO + Methyl-Co(III) corrinoid protein + CoA (R08433, EC 2.3.1.169). Catalysed by acetyl-CoA synthase: Moth_1202. Alternatively: Tetrahydrofolate + Acetyl-CoA <=> 5-Methyltetrahydrofolate + CoA + CO (R10243, EC 2.1.1.258, 2.3.1.169). Catalysed by acetyl-CoA decarbonylase/synthase, CODH/ACS complex subunit delta: Moth_1198; acetyl-CoA decarbonylase/synthase, CODH/ACS complex subunit gamma: Moth_1201; acetyl-CoA synthase: Moth_1202; 5-methyltetrahydrofolate corrinoid/iron sulfur protein methyltransferase: Moth_1197.

Reaction sequence 2:
(1) D-Fructose 6-phosphate + D-Glyceraldehyde 3-phosphate <=> D-Erythrose 4-phosphate + D-Xylulose 5-phosphate (R01067, EC 2.2.1.1). Catalysed by transketolase: Moth_0236, Moth_0237.
(2) D-Erythrose 4-phosphate + D-Fructose 6-phosphate <=> Sedoheptulose 7-phosphate + D-Glyceraldehyde 3-phosphate. Sedoheptulose 7-phosphate + D-Glyceraldehyde 3-phosphate <=> D-Erythrose 4-phosphate + D-Fructose 6-phosphate (R08575, EC 2.2.1.2). Catalysed by transaldolase: Moth_2403.
(3) Sedoheptulose 7-phosphate + D-Glyceraldehyde 3-phosphate <=> D-Ribose 5-phosphate + D-Xylulose 5-phosphate (R01641, EC 2.2.1.1). Catalysed by transketolase: Moth_0236, Moth_0237.
(4) D-Xylulose 5-phosphate <=> D-Ribulose 5-phosphate. D-Ribulose 5-phosphate <=> D-Xylulose 5-phosphate (R01529, EC 5.1.3.1). Catalysed by ribulose-phosphate 3-epimerase: Moth_0914.
(5) D-Ribulose 5-phosphate <=> D-Ribose 5-phosphate. D-Ribose 5-phosphate <=> D-Ribulose 5-phosphate (R01056, EC 5.3.1.6). Catalysed by ribose 5-phosphate isomerase B: Moth_2392.

Reaction sequence 3:
(1) Acetyl-CoA <=> Acetyl phosphate. Acetyl-CoA + Orthophosphate <=> CoA + Acetyl phosphate (R00230, EC 2.3.1.8). Catalysed by putative phosphotransacetylase: Moth_0864, Moth_1181.
(2) Acetyl phosphate <=> Acetate. ATP + Acetate <=> ADP + Acetyl phosphate (R00315, EC 2.7.2.1). Catalysed by acetate kinase: Moth_0940.

Reaction sequence 4 (genes listed for only part of it):
(1) beta-D-Glucose 6-phosphate <=> D-Glucono-1,5-lactone 6-phosphate. beta-D-Glucose 6-phosphate + NADP+ <=> D-Glucono-1,5-lactone 6-phosphate + NADPH + H+ (R02736, EC 1.1.1.363, 1.1.1.49). Catalysed by glucose-6-phosphate 1-dehydrogenase: Moth_2302. Alternatively: beta-D-Glucose 6-phosphate + NAD+ <=> D-Glucono-1,5-lactone 6-phosphate + NADH + H+ (R10907, EC 1.1.1.363). Catalysed by glucose-6-phosphate 1-dehydrogenase: Moth_2302.
(2) D-Glucono-1,5-lactone 6-phosphate <=> 6-Phospho-D-gluconate. Reaction R02035. No gene is listed for this step.
(3) 6-Phospho-D-gluconate <=> D-Ribulose 5-phosphate. 6-Phospho-D-gluconate + NADP+ <=> D-Ribulose 5-phosphate + CO2 + NADPH + H+ (R01528, EC 1.1.1.44). Catalysed by 6-phosphogluconate dehydrogenase: Moth_1283. Alternatively: 6-Phospho-D-gluconate + NAD+ <=> D-Ribulose 5-phosphate + CO2 + NADH + H+ (R10221, EC 1.1.1.343). Catalysed by 6-phosphogluconate dehydrogenase: Moth_1283.
(4) D-Ribulose 5-phosphate <=> D-Xylulose 5-phosphate. Reaction R01529 (Moth_0914), as in step 4 of reaction sequence 2.
(5) From the product of step 3: D-Ribulose 5-phosphate <=> D-Ribose 5-phosphate. Reaction R01056 (Moth_2392), as in step 5 of reaction sequence 2.
(6) D-Ribose 5-phosphate + D-Xylulose 5-phosphate <=> Sedoheptulose 7-phosphate + D-Glyceraldehyde 3-phosphate. Reaction R01641 (Moth_0236, Moth_0237), as in step 3 of reaction sequence 2.
(7) Sedoheptulose 7-phosphate + D-Glyceraldehyde 3-phosphate <=> D-Erythrose 4-phosphate + D-Fructose 6-phosphate. Reaction R08575 (Moth_2403), as in step 2 of reaction sequence 2.
(8) D-Erythrose 4-phosphate + D-Xylulose 5-phosphate <=> D-Fructose 6-phosphate + D-Glyceraldehyde 3-phosphate. Reaction R01067 (Moth_0236, Moth_0237), as in step 1 of reaction sequence 2.
(9) D-Fructose 6-phosphate <=> alpha-D-Glucose 6-phosphate. alpha-D-Glucose 6-phosphate <=> D-Fructose 6-phosphate (R13199, EC 5.3.1.9). Catalysed by glucose-6-phosphate isomerase, archaeal: Moth_0508; glucose/mannose-6-phosphate isomerase: Moth_0610.
(10) alpha-D-Glucose 6-phosphate <=> beta-D-Glucose 6-phosphate (R02739, EC 5.3.1.9). Catalysed by glucose-6-phosphate isomerase, archaeal: Moth_0508; glucose/mannose-6-phosphate isomerase: Moth_0610.

Reaction sequence 5 (genes listed for only part of it):
(1) CO2 + D-Ribulose 1,5-bisphosphate <=> 3-Phospho-D-glycerate. Reaction R00024. No gene is listed for this step.
(2) 3-Phospho-D-glycerate <=> 3-Phospho-D-glyceroyl phosphate. ATP + 3-Phospho-D-glycerate <=> ADP + 3-Phospho-D-glyceroyl phosphate (R01512, EC 2.7.2.3). Catalysed by phosphoglycerate kinase: Moth_0263.
(3) 3-Phospho-D-glyceroyl phosphate <=> D-Glyceraldehyde 3-phosphate. D-Glyceraldehyde 3-phosphate + Orthophosphate + NAD+ <=> 3-Phospho-D-glyceroyl phosphate + NADH + H+ (R01061, EC 1.2.1.12). Catalysed by glyceraldehyde 3-phosphate dehydrogenase (phosphorylating): Moth_0262.
(4) D-Glyceraldehyde 3-phosphate <=> Glycerone phosphate (R01015, EC 5.3.1.1). Catalysed by triosephosphate isomerase (TIM): Moth_0264.
(5) D-Glyceraldehyde 3-phosphate + Glycerone phosphate <=> D-Fructose 1,6-bisphosphate. D-Fructose 1,6-bisphosphate <=> Glycerone phosphate + D-Glyceraldehyde 3-phosphate (R01068, EC 4.1.2.13). Catalysed by fructose 1,6-bisphosphate aldolase/phosphatase: Moth_2266; fructose-bisphosphate aldolase, class II: Moth_2404.
(6) D-Fructose 1,6-bisphosphate <=> D-Fructose 6-phosphate. D-Fructose 1,6-bisphosphate + H2O <=> D-Fructose 6-phosphate + Orthophosphate (R00762, EC 3.1.3.11). Catalysed by fructose 1,6-bisphosphate aldolase/phosphatase: Moth_2266.
(7) D-Fructose 6-phosphate + D-Glyceraldehyde 3-phosphate <=> D-Erythrose 4-phosphate + D-Xylulose 5-phosphate. Reaction R01067 (Moth_0236, Moth_0237), as in step 1 of reaction sequence 2.
(8) D-Erythrose 4-phosphate + Glycerone phosphate <=> Sedoheptulose 1,7-bisphosphate. Sedoheptulose 1,7-bisphosphate <=> Glycerone phosphate + D-Erythrose 4-phosphate (R01829, EC 4.1.2.13). Catalysed by fructose-bisphosphate aldolase, class II: Moth_2404.
(9) From the product of step 7: D-Erythrose 4-phosphate + D-Fructose 6-phosphate <=> Sedoheptulose 7-phosphate + D-Glyceraldehyde 3-phosphate. Reaction R08575 (Moth_2403), as in step 2 of reaction sequence 2.
(10) From the product of step 8: Sedoheptulose 1,7-bisphosphate <=> Sedoheptulose 7-phosphate. Reaction R01845. No gene is listed for this step.
(11) Sedoheptulose 7-phosphate + D-Glyceraldehyde 3-phosphate <=> D-Ribose 5-phosphate + D-Xylulose 5-phosphate. Reaction R01641 (Moth_0236, Moth_0237), as in step 3 of reaction sequence 2.
(12) D-Ribose 5-phosphate <=> D-Ribulose 5-phosphate. Reaction R01056 (Moth_2392), as in step 5 of reaction sequence 2.
(13) From the product of step 11: D-Xylulose 5-phosphate <=> D-Ribulose 5-phosphate. Reaction R01529 (Moth_0914), as in step 4 of reaction sequence 2.
(14) D-Ribulose 5-phosphate <=> D-Ribulose 1,5-bisphosphate. Reaction R01523. No gene is listed for this step.

Reaction sequence 6 (genes listed for only part of it):
(1) Acetyl-CoA <=> Pyruvate. 2 Reduced ferredoxin + Acetyl-CoA + CO2 + 2 H+ <=> 2 Oxidized ferredoxin + Pyruvate + CoA (R01196, EC 1.2.7.1, 1.2.7.11). Catalysed by pyruvate ferredoxin oxidoreductase alpha subunit: Moth_0378, Moth_1922; pyruvate ferredoxin oxidoreductase beta subunit: Moth_0379, Moth_1921; pyruvate ferredoxin oxidoreductase delta subunit: Moth_0377, Moth_1923; pyruvate ferredoxin oxidoreductase gamma subunit: Moth_0376, Moth_1924; 2-oxoglutarate/2-oxoacid ferredoxin oxidoreductase subunit alpha: Moth_0033, Moth_1984; 2-oxoglutarate/2-oxoacid ferredoxin oxidoreductase subunit beta: Moth_0034, Moth_1985; pyruvate-ferredoxin/flavodoxin oxidoreductase: Moth_0064. Alternatively: Pyruvate + CoA + Oxidized flavodoxin <=> Acetyl-CoA + CO2 + Reduced flavodoxin (R10866, EC 1.2.8.1). Catalysed by pyruvate-ferredoxin/flavodoxin oxidoreductase: Moth_0064.
(2) Pyruvate <=> Phosphoenolpyruvate. ATP + Pyruvate + Orthophosphate <=> AMP + Phosphoenolpyruvate + Diphosphate (R00206, EC 2.7.9.1). Catalysed by pyruvate, orthophosphate dikinase: Moth_0607.
(3) Phosphoenolpyruvate <=> Oxaloacetate. Reaction R00345. No gene is listed for this step.
(4) Oxaloacetate <=> (S)-Malate. Reaction R00342. No gene is listed for this step.
(5) (S)-Malate <=> Fumarate. (S)-Malate <=> Fumarate + H2O (R01082, EC 4.2.1.2). Catalysed by fumarate hydratase subunit alpha: Moth_2283; fumarate hydratase subunit beta: Moth_2282.
(6) Fumarate <=> Succinate. Reaction R02164 or R00402. No gene is listed for this step.
(7) Succinate <=> Succinyl-CoA. ATP + Succinate + CoA <=> ADP + Orthophosphate + Succinyl-CoA (R00405, EC 6.2.1.5). Catalysed by succinyl-CoA synthetase alpha subunit: Moth_0399; succinyl-CoA synthetase beta subunit: Moth_0397.
(8) Succinyl-CoA <=> 2-Oxoglutarate. 2 Reduced ferredoxin + Succinyl-CoA + CO2 + 2 H+ <=> 2 Oxidized ferredoxin + 2-Oxoglutarate + CoA (R01197, EC 1.2.7.11, 1.2.7.3). Catalysed by 2-oxoglutarate/2-oxoacid ferredoxin oxidoreductase subunit alpha: Moth_0033, Moth_1984; 2-oxoglutarate/2-oxoacid ferredoxin oxidoreductase subunit beta: Moth_0034, Moth_1985; 2-oxoglutarate ferredoxin oxidoreductase subunit delta: Moth_0036; 2-oxoglutarate ferredoxin oxidoreductase subunit gamma: Moth_1986.
(9) 2-Oxoglutarate <=> Isocitrate. Reaction R00267. No gene is listed for this step.
(10) Isocitrate <=> cis-Aconitate. Isocitrate <=> cis-Aconitate + H2O (R01900, EC 4.2.1.3). Catalysed by aconitate hydratase A / 2-methylisocitrate dehydratase: Moth_1882.
(11) cis-Aconitate <=> Citrate. Citrate <=> cis-Aconitate + H2O (R01325, EC 4.2.1.3). Catalysed by aconitate hydratase A / 2-methylisocitrate dehydratase: Moth_1882.
(12) Citrate <=> (3S)-Citryl-CoA. Reaction R01322. No gene is listed for this step.
(13) (3S)-Citryl-CoA <=> Oxaloacetate + Acetyl-CoA. Reaction R00354. No gene is listed for this step.

Reaction sequence 7 (genes listed for only part of it):
(1) D-Gluconic acid <=> 2-Dehydro-3-deoxy-D-gluconate. Reaction R01538. No gene is listed for this step.
(2) 2-Dehydro-3-deoxy-D-gluconate <=> 2-Dehydro-3-deoxy-6-phospho-D-gluconate. ATP + 2-Dehydro-3-deoxy-D-gluconate <=> ADP + 2-Dehydro-3-deoxy-6-phospho-D-gluconate (R01541, EC 2.7.1.45). Catalysed by 2-dehydro-3-deoxygluconokinase: Moth_0419.
(3) 2-Dehydro-3-deoxy-6-phospho-D-gluconate <=> D-Glyceraldehyde 3-phosphate + Pyruvate (R05605, EC 4.1.2.14). Catalysed by 2-dehydro-3-deoxyphosphogluconate aldolase / (4S)-4-hydroxy-2-oxoglutarate aldolase: Moth_0420.
(4) D-Glyceraldehyde 3-phosphate <=> 3-Phospho-D-glyceroyl phosphate. Reaction R01061 (Moth_0262), as in step 3 of reaction sequence 5.
(5) 3-Phospho-D-glyceroyl phosphate <=> 3-Phospho-D-glycerate. Reaction R01512 (Moth_0263), as in step 2 of reaction sequence 5.

Reaction sequence 8 (genes listed for only part of it):
(1) Sulfate <=> Adenylyl sulfate. Reaction R00529. No gene is listed for this step.
(2) Adenylyl sulfate <=> Sulfite. Reaction R08553. No gene is listed for this step.
(3) Sulfite <=> Protein-trisulfide. Protein-trisulfide + NAD+ + 3 H2O <=> Protein dithiol + Sulfite + NADH + H+ (R00861, EC 1.8.1.22). Catalysed by dissimilatory sulfite reductase alpha subunit: Moth_1601, Moth_1630; dissimilatory sulfite reductase beta subunit: Moth_1600, Moth_1629.
(4) Protein-trisulfide <=> Hydrogen sulfide. Hydrogen sulfide + Protein dithiol + 2 p-Benzoquinone <=> Protein-trisulfide + 2 Hydroquinone (R13227, EC 1.8.5.10). Catalysed by [DsrC]-trisulfide reductase subunit M: Moth_1602; [DsrC]-trisulfide reductase subunit K: Moth_1606; [DsrC]-trisulfide reductase subunit O: Moth_1604; [DsrC]-trisulfide reductase subunit P: Moth_1603.

Further reactions:
* Acetyl-CoA <=> Malonyl-CoA. ATP + Acetyl-CoA + HCO3- <=> ADP + Orthophosphate + Malonyl-CoA (R00742, EC 6.4.1.2). Catalysed by acetyl-CoA carboxylase, biotin carboxylase subunit: Moth_1524.
* Acetoacetyl-CoA <=> Acetyl-CoA. 2 Acetyl-CoA <=> CoA + Acetoacetyl-CoA (R00238, EC 2.3.1.9). Catalysed by acetyl-CoA C-acetyltransferase: Moth_1260.
* 2-Hydroxy-2,4-pentadienoate <=> 4-Hydroxy-2-oxopentanoate. 2-Hydroxy-2,4-pentadienoate + H2O <=> 4-Hydroxy-2-oxopentanoate (R02601, EC 4.2.1.80). Catalysed by 2-keto-4-pentenoate hydratase: Moth_1777.
* 4-Hydroxy-2-oxopentanoate <=> Pyruvate + Acetaldehyde. Acetaldehyde + Pyruvate <=> 4-Hydroxy-2-oxopentanoate (R00750, EC 4.1.3.39). Catalysed by 4-hydroxy 2-oxovalerate aldolase: Moth_1775.
* Acetaldehyde <=> Acetyl-CoA. Acetaldehyde + CoA + NAD+ <=> Acetyl-CoA + NADH + H+ (R00228, EC 1.2.1.10). Catalysed by acetaldehyde dehydrogenase: Moth_1776.
* Oxaloacetate + Acetyl-CoA <=> Citrate. Citrate + CoA <=> Acetyl-CoA + H2O + Oxaloacetate (R00351, EC 2.3.3.5). Catalysed by 2-methylcitrate synthase: Moth_1122.
* 2-Oxoglutarate <=> L-Glutamate. L-Glutamate + NADP+ + H2O <=> 2-Oxoglutarate + Ammonia + NADPH + H+ (R00248, EC 1.4.1.13). Catalysed by glutamate synthase (NADPH) small chain: Moth_1517.
* Glycine <=> L-Serine. 5,10-Methylenetetrahydrofolate + Glycine + H2O <=> Tetrahydrofolate + L-Serine (R00945, EC 2.1.2.1). Catalysed by glycine hydroxymethyltransferase: Moth_2390.
* Hydroxypyruvate <=> D-Glycerate. D-Glycerate + NAD+ <=> Hydroxypyruvate + NADH + H+ (R01388, EC 1.1.1.26). Catalysed by glyoxylate reductase: Moth_1954.
* D-Glycerate <=> 2-Phospho-D-glycerate. D-Glycerate + ATP <=> 2-Phospho-D-glycerate + ADP (R08572, EC 2.7.1.165). Catalysed by glycerate 2-kinase: Moth_0404.
* 2-Phospho-D-glycerate <=> Phosphoenolpyruvate. 2-Phospho-D-glycerate <=> Phosphoenolpyruvate + H2O (R00658, EC 4.2.1.11). Catalysed by enolase 1/2/3: Moth_0266.
* Phenylacetic acid <=> Phenylacetyl-CoA. ATP + Phenylacetic acid + CoA <=> AMP + Diphosphate + Phenylacetyl-CoA (R02539, EC 6.2.1.30). Catalysed by phenylacetate-CoA ligase: Moth_0513, Moth_0933, Moth_2278.
* CO2 <=> Formylmethanofuran. Formylmethanofuran + 2 Oxidized ferredoxin + H2O <=> Methanofuran + 2 Reduced ferredoxin + CO2 + 2 H+ (R03015, EC 1.2.7.12). Catalysed by formylmethanofuran dehydrogenase subunit E: Moth_1467.
* Coenzyme M 7-mercaptoheptanoylthreonine-phosphate heterodisulfide <=> Coenzyme B + Coenzyme M. Coenzyme B + Coenzyme M + 2 Oxidized ferredoxin <=> Coenzyme M 7-mercaptoheptanoylthreonine-phosphate heterodisulfide + 2 Reduced ferredoxin + 2 H+ (R11931, EC 1.8.7.3). Catalysed by heterodisulfide reductase subunit A2: Moth_0441, Moth_0811, Moth_1194, Moth_1453; heterodisulfide reductase subunit B2: Moth_0810, Moth_1195; heterodisulfide reductase subunit C2: Moth_0439, Moth_0809.
* Coenzyme M 7-mercaptoheptanoylthreonine-phosphate heterodisulfide <=> Coenzyme B + Coenzyme M. Coenzyme B + Coenzyme M + 2 Coenzyme F420 + 2 Reduced ferredoxin + 2 H+ <=> Coenzyme M 7-mercaptoheptanoylthreonine-phosphate heterodisulfide + 2 Reduced coenzyme F420 + 2 Oxidized ferredoxin (R11928, EC 1.8.98.4). Catalysed by heterodisulfide reductase subunit A2: Moth_0441, Moth_0811, Moth_1194, Moth_1453; heterodisulfide reductase subunit B2: Moth_0810, Moth_1195; heterodisulfide reductase subunit C2: Moth_0439, Moth_0809.
* Coenzyme M 7-mercaptoheptanoylthreonine-phosphate heterodisulfide <=> Coenzyme B + Coenzyme M. Coenzyme B + Coenzyme M + 2 Reduced ferredoxin + 2 H+ <=> Coenzyme M 7-mercaptoheptanoylthreonine-phosphate heterodisulfide + 2 Oxidized ferredoxin + 2 Hydrogen (R11943, EC 1.8.98.5). Catalysed by heterodisulfide reductase subunit A2: Moth_0441, Moth_0811, Moth_1194, Moth_1453; heterodisulfide reductase subunit B2: Moth_0810, Moth_1195; heterodisulfide reductase subunit C2: Moth_0439, Moth_0809; F420-non-reducing hydrogenase iron-sulfur subunit: Moth_0442.
* Coenzyme M 7-mercaptoheptanoylthreonine-phosphate heterodisulfide <=> Coenzyme B + Coenzyme M. Coenzyme B + Coenzyme M + 2 Reduced ferredoxin + 2 CO2 + 2 H+ <=> Coenzyme M 7-mercaptoheptanoylthreonine-phosphate heterodisulfide + 2 Oxidized ferredoxin + 2 Formate (R11944, EC 1.8.98.6). Catalysed by heterodisulfide reductase subunit A2: Moth_0441, Moth_0811, Moth_1194, Moth_1453; heterodisulfide reductase subunit B2: Moth_0810, Moth_1195; heterodisulfide reductase subunit C2: Moth_0439, Moth_0809; F420-non-reducing hydrogenase iron-sulfur subunit: Moth_0442.
* Acetate <=> Acetyl-CoA. ATP + Acetate + CoA <=> AMP + Diphosphate + Acetyl-CoA (R00235, EC 6.2.1.1). Catalysed by acetyl-CoA synthetase: Moth_2170.
* Acetyl-CoA <=> 5-Methyl-5,6,7,8-tetrahydromethanopterin. Acetyl-CoA + 5,6,7,8-Tetrahydromethanopterin <=> CoA + 5-Methyl-5,6,7,8-tetrahydromethanopterin + CO (R09096). Catalysed by acetyl-CoA decarbonylase/synthase, CODH/ACS complex subunit delta: Moth_1198; acetyl-CoA decarbonylase/synthase, CODH/ACS complex subunit gamma: Moth_1201.
* Cadaverine <=> 5-Aminopentanal. Cadaverine + 2-Oxoglutarate <=> 5-Aminopentanal + L-Glutamate (R12214, EC 2.6.1.82). Catalysed by putrescine aminotransferase: Moth_1785.
* Phosphoenolpyruvate <=> (2R)-O-Phospho-3-sulfolactate. (2R)-O-Phospho-3-sulfolactate <=> Sulfite + Phosphoenolpyruvate (R07476, EC 4.4.1.19). Catalysed by phosphosulfolactate synthase: Moth_0118.

The pathway described above: Microbial metabolism in diverse environments - Moorella thermoacetica ATCC 39073
KEGG pathway mta01120
Class: Pathway map
